# Cardiolipin Biosynthesis CL(a-13:0/a-21:0/i-18:0/a-15:0)[rac] (PW375442)

Organism: Homo sapiens
Category: Metabolic

## Summary
Cardiolipin (CL) is an important component of the inner mitochondrial membrane where it constitutes about 20% of the total lipid composition. It is essential for the optimal function of numerous enzymes that are involved in mitochondrial energy metabolism (Wikipedia). Cardiolipin biosynthesis occurs mainly in the mitochondria, but there also exists an alternative synthesis route for CDP-diacylglycerol that takes place in the endoplasmic reticulum. This second route may supplement this pathway. All membrane-localized enzymes are coloured dark green in the image. First, dihydroxyacetone phosphate (or glycerone phosphate) from glycolysis is used by the cytosolic enzyme glycerol-3-phosphate dehydrogenase [NAD(+)] to synthesize sn-glycerol 3-phosphate. Second, the mitochondrial outer membrane enzyme glycerol-3-phosphate acyltransferase esterifies an acyl-group to the sn-1 position of sn-glycerol 3-phosphate to form 1-acyl-sn-glycerol 3-phosphate (lysophosphatidic acid or LPA). Third, the enzyme 1-acyl-sn-glycerol-3-phosphate acyltransferase converts LPA into phosphatidic acid (PA or 1,2-diacyl-sn-glycerol 3-phosphate) by esterifying an acyl-group to the sn-2 position of the glycerol backbone. PA is then transferred to the inner mitochondrial membrane to continue cardiolipin synthesis. Fourth, magnesium-dependent phosphatidate cytidylyltransferase catalyzes the conversion of PA into CDP-diacylglycerol. Fifth, CDP-diacylglycerol--glycerol-3-phosphate 3-phosphatidyltransferase synthesizes phosphatidylglycerophosphate (PGP). Sixth, phosphatidylglycerophosphatase and protein-tyrosine phosphatase dephosphorylates PGP to form phosphatidylglycerol (PG). Last, cardiolipin synthase catalyzes the synthesis of cardiolipin by transferring a phosphatidyl group from a second CDP-diacylglycerol to PG. It requires a divalent metal cation cofactor.

## Reactions among these elements
1. Dihydroxyacetone phosphate + NADH => Glycerol 3-phosphate + NAD; enzyme: Glycerol-3-phosphate dehydrogenase [NAD(+)], cytoplasmic (GPD1)
2. Anteisotridecanoyl-CoA + Glycerol 3-phosphate => Coenzyme A + LysoPA(a-13:0/0:0); enzyme: Glycerol-3-phosphate acyltransferase (GPAM)
3. LysoPA(a-13:0/0:0) + Anteisoheneicosanoyl-CoA => PA(a-13:0/a-21:0) + Coenzyme A; enzyme: 1-Acyl-sn-glycerol-3-phosphate acyltransferase epsilon (AGPAT5)
4. Cytidine triphosphate + PA(a-13:0/a-21:0) => Pyrophosphate + CDP-DG(a-13:0/a-21:0); enzyme: Phosphatidate cytidylyltransferase 2 (CDS2)
5. CDP-DG(a-13:0/a-21:0) + Glycerol 3-phosphate => PGP(a-13:0/a-21:0) + Cytidine monophosphate; enzyme: CDP-diacylglycerol--glycerol-3-phosphate 3-phosphatidyltransferase, mitochondrial (PGS1)

## Proteins
Glycerol-3-phosphate dehydrogenase [NAD(+)], cytoplasmic (GPD1, P21695); 1-Acyl-sn-glycerol-3-phosphate acyltransferase epsilon (AGPAT5, Q9NUQ2); Phosphatidate cytidylyltransferase 2 (CDS2, O95674); CDP-diacylglycerol--glycerol-3-phosphate 3-phosphatidyltransferase, mitochondrial (PGS1, Q32NB8); Phosphatidylglycerophosphatase and protein-tyrosine phosphatase 1 (PTPMT1, Q8WUK0); Cardiolipin synthase (CRLS1, Q9UJA2); Glycerol-3-phosphate acyltransferase

## Genes in the diagram
GPAM

## Metabolites
Anteisoheneicosanoyl-CoA; Anteisotridecanoyl-CoA; CDP-DG(a-13:0/a-21:0); CDP-DG(i-18:0/a-15:0); Coenzyme A; Cytidine monophosphate; Cytidine triphosphate; Dihydroxyacetone phosphate; Glycerol 3-phosphate; Hydrogen Ion; LysoPA(a-13:0/0:0); NAD; NADH; PA(a-13:0/a-21:0); PG(16:0/16:0); PGP(a-13:0/a-21:0); Phosphate; Pyrophosphate; Water

## References
PMID 16678169, PMID 21173190, PMID 22409430, PMID 16460752